One subsystem of Phenylobacterium-zucineum (paromita98/RECONSTRUCTION-OF-GENOME-SCALE-METABOLIC-MODEL), a genome-scale metabolic model of Phenylobacterium zucineum: 29 reactions and 10 genes.

1. hydrogen-peroxide:hydrogen-peroxide oxidoreductase, EC 1.11.1.6, 1.11.1.21
   2 H2O2 -> 2 H2O + O2  (cytosol)
   Genes: NC_011144_1_3312090_3314231

2. 2,5-dioxopentanoate:NADP+ 5-oxidoreductase, EC 1.2.1.3, 1.1.1.70
   H2O + NADP + 2,5-Dioxopentanoate <-> 2 H+ + 2-Oxoglutarate + NADPH  (cytosol)
   Genes: NC_011144_1_1133377_1131989 or NC_011144_1_1842043_1843404 or NC_011144_1_2233759_2232326 or NC_011144_1_2827533_2826115 or NC_011144_1_3263137_3261725

3. methanol:hydrogen-peroxide oxidoreductase, EC 1.11.1.6, 1.11.1.21
   H2O2 + Methanol -> 2 H2O + Formaldehyde  (cytosol)
   Genes: NC_011144_1_3312090_3314231

4. Acetaldehyde:NAD+ oxidoreductase, EC 1.2.1.3, 1.1.1.70
   H2O + NAD + Acetaldehyde -> 2 H+ + NADH + Acetate  (cytosol)
   Genes: NC_011144_1_1133377_1131989 or NC_011144_1_1842034_1843413 or NC_011144_1_2233684_2232263 or NC_011144_1_2827533_2826115 or NC_011144_1_3263137_3261725

5. Acetate:CoA ligase (AMP-forming), EC 6.2.1.1
   ATP + CoA + Acetate -> H+ + AMP + PPi + Acetyl-CoA  (cytosol)
   Genes: NC_011144_1_3239391_3241313 or NC_011144_1_3860607_3862535

6. ATP:acetate adenylyltransferase, EC 6.2.1.1
   ATP + Acetate -> PPi + Acetyl adenylate  (cytosol)
   Genes: NC_011144_1_3239391_3241313 or NC_011144_1_3860607_3862535

7. acetyl adenylate:CoA acetyltransferase, EC 6.2.1.1
   CoA + Acetyl adenylate -> H+ + AMP + Acetyl-CoA  (cytosol)
   Genes: NC_011144_1_3239391_3241313 or NC_011144_1_3860607_3862535

8. 3-aminopropanal:NAD+ oxidoreductase, EC 1.2.1.3, 1.1.1.70
   2 H+ + NADH + beta-Alanine <-> H2O + NAD + 3-Aminopropanal  (cytosol)
   Genes: NC_011144_1_1133377_1131989 or NC_011144_1_1842034_1843413 or NC_011144_1_2233684_2232263 or NC_011144_1_2827533_2826115 or NC_011144_1_3263137_3261725

9. D-Glyceraldehyde:NAD+ oxidoreductase, EC 1.2.1.3, 1.1.1.70
   H2O + NAD + D-Glyceraldehyde -> 2 H+ + NADH + Glycerate  (cytosol)
   Genes: NC_011144_1_1133377_1131989 or NC_011144_1_1842043_1843404 or NC_011144_1_2233759_2232326 or NC_011144_1_2827533_2826115 or NC_011144_1_3263137_3261725

10. 4-Aminobutyraldehyde:NAD+ oxidoreductase, EC 1.2.1.3, 1.1.1.70
   H2O + NADP + 4-Aminobutanal -> 2 H+ + NADPH + GABA  (cytosol)
   Genes: NC_011144_1_1133377_1131989 or NC_011144_1_1842043_1843404 or NC_011144_1_2233759_2232326 or NC_011144_1_2827533_2826115 or NC_011144_1_3263137_3261725

11. 4-aminobutanal:NAD+ 1-oxidoreductase, EC 1.2.1.3, 1.1.1.70
   H2O + NAD + 4-Aminobutanal -> 2 H+ + NADH + GABA  (cytosol)
   Genes: NC_011144_1_1133377_1131989 or NC_011144_1_1842043_1843404 or NC_011144_1_2233759_2232326 or NC_011144_1_2827533_2826115 or NC_011144_1_3263137_3261725

12. Indole-3-acetaldehyde:NAD+ oxidoreductase, EC 1.2.1.3, 1.1.1.70
   H2O + NAD + Indoleacetaldehyde <-> 2 H+ + NADH + Indoleacetate  (cytosol)
   Genes: NC_011144_1_1133377_1131989 or NC_011144_1_1842043_1843404 or NC_011144_1_2233759_2232326 or NC_011144_1_2827533_2826115 or NC_011144_1_3263137_3261725

13. 2-Propyn-1-al:NAD+ oxidoreductase, EC 1.2.1.3, 1.1.1.70
   H2O + NAD + 2-Propyn-1-al <-> 2 H+ + NADH + Propynoate  (cytosol)
   Genes: NC_011144_1_1133377_1131989 or NC_011144_1_1842043_1843404 or NC_011144_1_2233759_2232326 or NC_011144_1_2827533_2826115 or NC_011144_1_3263137_3261725

14. D-Glucuronolactone:NAD+ oxidoreductase, EC 1.2.1.3, 1.1.1.70
   2 H2O + NAD + Glucurone -> 3 H+ + NADH + D-Glucarate  (cytosol)
   Genes: NC_011144_1_1133377_1131989 or NC_011144_1_1842043_1843404 or NC_011144_1_2233759_2232326 or NC_011144_1_2827533_2826115 or NC_011144_1_3263137_3261725

15. 4-Trimethylammoniobutanal:NAD+ 1-oxidoreductase, EC 1.2.1.3, 1.1.1.70
   H2O + NAD + 4-Trimethylammoniobutanal <-> 2 H+ + NADH + gamma-butyrobetaine  (cytosol)
   Genes: NC_011144_1_1133377_1131989 or NC_011144_1_1842043_1843404 or NC_011144_1_2233759_2232326 or NC_011144_1_2827533_2826115 or NC_011144_1_3263137_3261725

16. 3,4-Dihydroxyphenylacetaldehyde:NAD+ oxidoreductase, EC 1.2.1.3, 1.1.1.70
   H2O + NAD + Protocatechuatealdehyde <-> 2 H+ + NADH + Homoprotocatechuate  (cytosol)
   Genes: NC_011144_1_1133377_1131989 or NC_011144_1_1842034_1843413 or NC_011144_1_2233684_2232263 or NC_011144_1_2827533_2826115 or NC_011144_1_3263137_3261725

17. (S)-Methylmalonate semialdehyde:NAD+ oxidoreductase, EC 1.2.1.3, 1.1.1.70
   H2O + NAD + 3-Oxo-2-methylpropanoate <-> 2 H+ + NADH + Methylmalonate  (cytosol)
   Genes: NC_011144_1_1133377_1131989 or NC_011144_1_1842043_1843404 or NC_011144_1_2233759_2232326 or NC_011144_1_2827533_2826115 or NC_011144_1_3263137_3261725

18. Imidazole acetaldehyde:NAD+ oxidoreductase, EC 1.2.1.3, 1.1.1.70
   H2O + NAD + Imidazole acetaldehyde <-> 2 H+ + NADH + 4-Imidazoleacetate  (cytosol)
   Genes: NC_011144_1_1133377_1131989 or NC_011144_1_1842043_1843404 or NC_011144_1_2233759_2232326 or NC_011144_1_2827533_2826115 or NC_011144_1_3263137_3261725

19. 3alpha,7alpha-Dihydroxy-5beta-cholestan-26-al:NAD+ oxidoreductase, EC 1.2.1.3, 1.1.1.70
   H2O + NAD + 3alpha,7alpha-Dihydroxy-5beta-cholestan-26-al <-> 2 H+ + NADH + 3alpha,7alpha-Dihydroxy-5beta-cholestanate  (cytosol)
   Genes: NC_011144_1_1133377_1131989 or NC_011144_1_1842043_1843404 or NC_011144_1_2233759_2232326 or NC_011144_1_2827533_2826115 or NC_011144_1_3263137_3261725

20. 3,4-Dihydroxymandelaldehyde:NAD+ oxidoreductase, EC 1.2.1.3, 1.1.1.70
   H2O + NAD + 3,4-Dihydroxymandelaldehyde <-> 2 H+ + NADH + Dihydroxymandelic acid  (cytosol)
   Genes: NC_011144_1_1133377_1131989 or NC_011144_1_1842034_1843413 or NC_011144_1_2233684_2232263 or NC_011144_1_2827533_2826115 or NC_011144_1_3263137_3261725

21. 3-Methoxy-4-hydroxyphenylglycolaldehyde:NAD+ oxidoreductase, EC 1.2.1.3, 1.1.1.70
   H2O + NAD + 3-Methoxy-4-hydroxyphenylglycolaldehyde <-> 2 H+ + NADH + Vanillylmandelic acid  (cytosol)
   Genes: NC_011144_1_1133377_1131989 or NC_011144_1_1842034_1843413 or NC_011144_1_2233684_2232263 or NC_011144_1_2827533_2826115 or NC_011144_1_3263137_3261725

22. 5-Hydroxyindoleacetaldehyde:NAD+ oxidoreductase, EC 1.2.1.3, 1.1.1.70
   H2O + NAD + 5-Hydroxyindoleacetaldehyde <-> 2 H+ + NADH + 5-Hydroxyindoleacetate  (cytosol)
   Genes: NC_011144_1_1133377_1131989 or NC_011144_1_1842043_1843404 or NC_011144_1_2233759_2232326 or NC_011144_1_2827533_2826115 or NC_011144_1_3263137_3261725

23. N4-Acetylaminobutanal:NAD+ oxidoreductase, EC 1.2.1.3, 1.1.1.70
   H2O + NAD + N4-Acetylaminobutanal <-> 2 H+ + NADH + 4-Acetamidobutanoate  (cytosol)
   Genes: NC_011144_1_1133377_1131989 or NC_011144_1_1842043_1843404 or NC_011144_1_2233759_2232326 or NC_011144_1_2827533_2826115 or NC_011144_1_3263137_3261725

24. Chloroacetaldehyde:NAD+ oxidoreductase, EC 1.2.1.3, 1.1.1.70
   H2O + NAD + 2-Chloroethanal <-> 2 H+ + NADH + Chloroacetic acid  (cytosol)
   Genes: NC_011144_1_1133377_1131989 or NC_011144_1_1842043_1843404 or NC_011144_1_2233759_2232326 or NC_011144_1_2827533_2826115 or NC_011144_1_3263137_3261725

25. Aldehyde:NAD+ oxidoreductase, EC 1.2.1.3, 1.1.1.70
   H2O + NAD + Perillaldehyde <-> 2 H+ + NADH + Perillic acid  (cytosol)
   Genes: NC_011144_1_1133377_1131989 or NC_011144_1_1842043_1843404 or NC_011144_1_2233759_2232326 or NC_011144_1_2827533_2826115 or NC_011144_1_3263137_3261725

26. 1-octanal dehydrogenase (NAD+), EC 1.2.1.3, 1.1.1.70
   H2O + NAD + octanal <-> 2 H+ + NADH + octanoate  (cytosol)
   Genes: NC_011144_1_1133377_1131989 or NC_011144_1_1842043_1843404 or NC_011144_1_2233759_2232326 or NC_011144_1_2827533_2826115 or NC_011144_1_3263137_3261725

27. fatty aldehyde dehydrogenase, EC 1.2.1.3, 1.1.1.70
   H2O + NAD + 1-Octanal <-> 2 H+ + NADH + octanoate  (cytosol)
   Genes: NC_011144_1_1133377_1131989 or NC_011144_1_1842043_1843404 or NC_011144_1_2233759_2232326 or NC_011144_1_2827533_2826115 or NC_011144_1_3263137_3261725

28. Hydorogen-peroxide:hydrogen-peroxide oxidoreductase, EC 1.11.1.6, 1.11.1.21
   4 O2 + 2 3-Hydroxyanthranilate -> 2 H+ + 2 H2O2 + 2 O2- + Cinnavalininate  (cytosol)
   Genes: NC_011144_1_3312090_3314231

29. 3-Butyn-1-al:NAD+ oxidoreductase, EC 1.2.1.3, 1.1.1.70
   H2O + NAD + 3-Butyn-1-al <-> 2 H+ + NADH + 3-Butynoate  (cytosol)
   Genes: NC_011144_1_1133377_1131989 or NC_011144_1_1842043_1843404 or NC_011144_1_2233759_2232326 or NC_011144_1_2827533_2826115 or NC_011144_1_3263137_3261725

Genes: NC_011144_1_3312090_3314231, NC_011144_1_3239391_3241313, NC_011144_1_3860607_3862535, NC_011144_1_1133377_1131989, NC_011144_1_1842043_1843404, NC_011144_1_2233759_2232326, NC_011144_1_2827533_2826115, NC_011144_1_3263137_3261725, NC_011144_1_1842034_1843413, NC_011144_1_2233684_2232263

Subsystem: ethanol degradation IV